Terpenoid backbone biosynthesis in Acidaminococcus massiliensis (metagenomic species pangenome msp_0488)
Subsystem of Gut microbiome atlas model msp_0488, a genome-scale metabolic model of Acidaminococcus massiliensis (metagenomic species pangenome msp_0488). It holds 17 reactions.
The model file names no subsystems; reactions are grouped by the subsystem or pathway that their identifiers have in BiGG, VMH, KEGG or MetaCyc, so a group may be only a fragment of its pathway.

- 2 NAD + CoA + Mevalonic acid ⇌ 2 NADH + 2 H+ + HMG-CoA in the cytosol. (R)-Mevalonate:NAD+ oxidoreductase (CoA-acetylating) (EC 1.1.1.88), no gene assigned.
- ATP + Mevalonic acid → ADP + 5-phosphomevalonate in the cytosol. ATP:(R)-mevalonate 5-phosphotransferase (EC 2.7.1.36), no gene assigned.
- ATP + 5-phosphomevalonate ⇌ ADP + 5-diphosphomevalonate in the cytosol. ATP:(R)-5-phosphomevalonate phosphotransferase (EC 2.7.4.2), no gene assigned.
- ATP + 5-diphosphomevalonate → ADP + Phosphate + CO2 + Isopentenyldiphosphate in the cytosol. ATP:(R)-5-diphosphomevalonate carboxy-lyase (dehydrating) (EC 4.1.1.33), no gene assigned.
- Isopentenyldiphosphate ⇌ DMAPP in the cytosol. Isopentenyl-diphosphate delta3-delta2-isomerase (EC 5.3.3.2), no gene assigned.
- Isopentenyldiphosphate + DMAPP → PPi + Geranyldiphosphate in the cytosol. Dimethylallyl-diphosphate:isopentenyl-diphosphate (EC 2.5.1.1, 2.5.1.10, 2.5.1.29), no gene assigned.
- Isopentenyldiphosphate + Geranyldiphosphate → PPi + Farnesyldiphosphate in the cytosol. Geranyl-diphosphate:isopentenyl-diphosphate geranyltrans-transferase (EC 2.5.1.1, 2.5.1.10, 2.5.1.29), no gene assigned.
- Isopentenyldiphosphate + Farnesyldiphosphate → PPi + Geranylgeranyl diphosphate in the cytosol. trans,trans-Farnesyl-diphosphate:isopentenyl-diphosphate (EC 2.5.1.29), no gene assigned.
- 7 Isopentenyldiphosphate + Farnesyldiphosphate → 7 PPi + all trans Decaprenyl diphosphate in the cytosol. decaprenyl synthase (EC 2.5.1.91), no gene assigned.
- 7 Isopentenyldiphosphate + trans,trans,cis-Geranylgeranyl diphosphate → 7 PPi + Bactoprenyl diphosphate in the cytosol. di-trans,poly-cis-Decaprenyl-diphosphate:isopentenyl-diphosphate (EC 2.5.1.31), no gene assigned.
- CTP + 2-C-methyl-D-erythritol4-phosphate ⇌ PPi + 4--cytidine5-diphospho-2-C-methyl-D-erythritol in the cytosol. CTP: 2-C-Methyl-D-erythritol 4-phosphate cytidylyltransferase (EC 2.7.7.60), no gene assigned.
- ATP + 4--cytidine5-diphospho-2-C-methyl-D-erythritol ⇌ ADP + 2-phospho-4--cytidine5-diphospho-2-C-methyl-D-erythritol in the cytosol. ATP: 4-(Cytidine 5'-diphospho)-2-C-methyl-D-erythritol (EC 2.7.1.148), no gene assigned.
- CMP + 2-C-methyl-D-erythritol2-4-cyclodiphosphate → 2-phospho-4--cytidine5-diphospho-2-C-methyl-D-erythritol in the cytosol. 2-Phospho-4-(cytidine 5'-diphospho)-2-C-methyl-D-erythritol (EC 4.6.1.12), no gene assigned.
- NADP + 2-C-methyl-D-erythritol4-phosphate ⇌ NADPH + H+ + 1-deoxy-D-xylulose5-phosphate in the cytosol. 1-Deoxy-D-xylulose-5-phosphate isomeroreductase (EC 1.1.1.267), no gene assigned.
- 2-C-methyl-D-erythritol2-4-cyclodiphosphate + 2 Reducedferredoxin ⇌ H2O + 1-Hydroxy-2-methyl-2-butenyl 4-diphosphate + 2 Oxidizedferredoxin in the cytosol. (E)-4-hydroxy-3-methylbut-2-en-1-yl-diphosphate:oxidized ferredoxinoxidoreductase (hydrating) (EC 1.17.7.1), no gene assigned.
- NADPH + H+ + 1-Hydroxy-2-methyl-2-butenyl 4-diphosphate → H2O + NADP + Isopentenyldiphosphate in the cytosol. isopentenyl-diphosphate:NAD(P)+ oxidoreductase (EC 1.17.1.2), no gene assigned.
- NADH + H+ + 1-Hydroxy-2-methyl-2-butenyl 4-diphosphate → H2O + NAD + DMAPP in the cytosol. 1-hydroxy-2-methyl-2-(E)-butenyl 4-diphosphate reductase (dmpp) (EC 1.17.1.2), no gene assigned.